Cardiolipin Biosynthesis CL(15:0/i-18:0/21:0/i-24:0) (SMP0205354)

Organism: Homo sapiens
Category: Metabolite Pathway / Metabolic

Description:
Cardiolipin (CL) is an important component of the inner mitochondrial membrane where it constitutes about 20% of the total lipid composition. It is essential for the optimal function of numerous enzymes that are involved in mitochondrial energy metabolism (Wikipedia). Cardiolipin biosynthesis occurs mainly in the mitochondria, but there also exists an alternative synthesis route for CDP-diacylglycerol that takes place in the endoplasmic reticulum. This second route may supplement this pathway. All membrane-localized enzymes are coloured dark green in the image. First, dihydroxyacetone phosphate (or glycerone phosphate) from glycolysis is used by the cytosolic enzyme glycerol-3-phosphate dehydrogenase [NAD(+)] to synthesize sn-glycerol 3-phosphate. Second, the mitochondrial outer membrane enzyme glycerol-3-phosphate acyltransferase esterifies an acyl-group to the sn-1 position of sn-glycerol 3-phosphate to form 1-acyl-sn-glycerol 3-phosphate (lysophosphatidic acid or LPA). Third, the enzyme 1-acyl-sn-glycerol-3-phosphate acyltransferase converts LPA into phosphatidic acid (PA or 1,2-diacyl-sn-glycerol 3-phosphate) by esterifying an acyl-group to the sn-2 position of the glycerol backbone. PA is then transferred to the inner mitochondrial membrane to continue cardiolipin synthesis. Fourth, magnesium-dependent phosphatidate cytidylyltransferase catalyzes the conversion of PA into CDP-diacylglycerol. Fifth, CDP-diacylglycerol--glycerol-3-phosphate 3-phosphatidyltransferase synthesizes phosphatidylglycerophosphate (PGP). Sixth, phosphatidylglycerophosphatase and protein-tyrosine phosphatase dephosphorylates PGP to form phosphatidylglycerol (PG). Last, cardiolipin synthase catalyzes the synthesis of cardiolipin by transferring a phosphatidyl group from a second CDP-diacylglycerol to PG. It requires a divalent metal cation cofactor.

References:
PMID 16678169, PMID 21173190, PMID 22409430, PMID 18238778, PMID 16460752, PMID 24549054, PMID 7772607, PMID 14702039, PMID 17974005